One subsystem of 2702.466 (emmamglass/bacterialvaginosis_interactions), a genome-scale metabolic model of Gardnerella vaginalis: 12 reactions and 15 genes.
The model file names no subsystems; reactions are grouped by the subsystem or pathway that their identifiers have in BiGG, VMH, KEGG or MetaCyc, so a group may be only a fragment of its pathway.
Gene identifiers with a prefix, such as gvh:HMPREF9231_0377, appear to be sequence matches in KEGG and can belong to other species.

1. Ribokinase, EC 2.7.1.15
   ATP + D-Ribose ⇌ ADP + H+ + ribose-5-phosphate  (cytosol)
   Genes: gvh:HMPREF9231_0377

2. 5-phosphoribose isomerase, EC 5.3.1.6
   ribose-5-phosphate ⇌ D-Ribulose5-phosphate  (cytosol)
   Genes: gha:NCTC10459_00198 or gvh:HMPREF9231_1170

3. Phosphogluconate Dehydrogenase (Decarboxylating), EC 1.1.1.351, 1.1.1.44
   6-Phospho-D-gluconate + NADP ⇌ D-Ribulose5-phosphate + NADPH + CO2  (cytosol)
   Genes: snu:SPNA45_01674 or gvg:HMPREF0421_21329

4. Erythrose-4-Phosphate Epimerase, EC 5.1.3.1
   D-Ribulose5-phosphate ⇌ D-Xylulose5-phosphate  (cytosol)
   Genes: gvh:HMPREF9231_0758

5. Transketolase, EC 2.2.1.1
   D-Xylulose5-phosphate + alpha-D-Ribose 5-phosphate ⇌ Glyceraldehyde3-phosphate + Sedoheptulose7-phosphate  (cytosol)
   Genes: apv:Apar_0129

6. D-Fructose 6-phosphate:D-glyceraldehyde-3-phosphate glycolaldehyde transferase, EC 2.2.1.1
   D-Xylulose5-phosphate + D-Erythrose4-phosphate ⇌ 6-O-phosphonato-beta-D-fructofuranose + Glyceraldehyde3-phosphate  (cytosol)
   Genes: apv:Apar_0129

7. D-Xylulose 5-Phosphate D-Glyceraldehyde-3-Phosphate-Lyase (Adding Phosphate; Acetyl-Phosphate-Forming), EC 4.1.2.22, 4.1.2.9
   Phosphate + D-Xylulose5-phosphate → H2O + Glyceraldehyde3-phosphate + Acetylphosphate  (cytosol)
   Genes: gva:HMPREF0424_0625 or gvg:HMPREF0421_20576

8. 5-phosphoribose pyrophosphorylase, EC 2.7.6.1
   ATP + ribose-5-phosphate ⇌ PRPP + AMP + H+  (cytosol)
   Genes: gvh:HMPREF9231_0708 or gvh:HMPREF9231_0378

9. Deoxyribokinase, EC 2.7.1.15
   deoxyribose-5-phosphate + ADP + H+ ⇌ Thyminose + ATP  (cytosol)
   Genes: gvh:HMPREF9231_0377

10. 6-phosphoglucose dehydrogenase, EC 1.1.1.49
   NADP + beta-D-Glucose 6-phosphate ⇌ NADPH + H+ + 6-phospho-D-glucono-1-5-lactone  (cytosol)
   Genes: gvh:HMPREF9231_0195

11. 6-Phosphogluconolactonase, EC 3.1.1.31
   6-phospho-D-glucono-1-5-lactone + H2O ⇌ H+ + 6-Phospho-D-gluconate  (cytosol)
   Genes: gvg:HMPREF0421_21328

12. Phosphoglucomutase, EC 5.4.2.2, 5.4.2.7
   Ribose 1-phosphate ⇌ alpha-D-Ribose 5-phosphate  (cytosol)
   Genes: gva:HMPREF0424_0298 or stur:STURON_00823

Genes: apv:Apar_0129, snu:SPNA45_01674, gvg:HMPREF0421_21329, gha:NCTC10459_00198, gvh:HMPREF9231_1170, gvg:HMPREF0421_21328, gvh:HMPREF9231_0377, gvh:HMPREF9231_0708, gvh:HMPREF9231_0378, gvh:HMPREF9231_0195, gva:HMPREF0424_0298, stur:STURON_00823, gva:HMPREF0424_0625, gvg:HMPREF0421_20576, gvh:HMPREF9231_0758

Subsystem: Pentose phosphate pathway